One subsystem of Lactobacillus casei LcA strain Actimel (Tjmoutinho/Lactobacillus), a genome-scale metabolic model of Lacticaseibacillus casei LcA: 52 reactions and 39 genes.
The model file names no subsystems; reactions are grouped by the subsystem or pathway that their identifiers have in BiGG, VMH, KEGG or MetaCyc, so a group may be only a fragment of its pathway.

- H2O + ATP → ADP + Phosphate + H+ in the cytosol. ATP phosphohydrolase (protein-secreting) (EC 3.6.1.15, 3.6.1.3, 3.6.1.5), encoded by 1312920_._5_._peg_._2157 or 1312920_._5_._peg_._2817.
- H2O + Guanosine 3',5'-bis(diphosphate) → PPi + GDP in the cytosol. guanosine-3',5'-bis(diphosphate) 3'-diphosphohydrolase (EC 3.1.7.2), encoded by 1312920_._5_._peg_._1752.
- ATP + AMP + H+ ⇌ 2 ADP in the cytosol. ATP:AMP phosphotransferase (EC 2.7.4.3), encoded by 1312920_._5_._peg_._2677.
- GTP + trdrd → H2O + dGTP + trdox in the cytosol. 2'-Deoxyguanosine 5'-triphosphate:oxydized-thioredoxin 2'-oxidoreductase (EC 1.17.4.2), encoded by 1312920_._5_._peg_._128.
- ATP + dGDP ⇌ ADP + dGTP in the cytosol. ATP:dGDP phosphotransferase (EC 2.7.4.6), encoded by 1312920_._5_._peg_._821.
- ATP + Deoxyguanosine ⇌ ADP + H+ + dGMP in the cytosol. ATP:deoxyguanosine 5'-phosphotransferase (EC 2.7.1.113), encoded by (1312920_._5_._peg_._1414 and 1312920_._5_._peg_._1414) or 1312920_._5_._peg_._1414.
- ATP + H+ + dGMP ⇌ ADP + dGDP in the cytosol. ATP:(d)GMP phosphotransferase (EC 2.7.4.12, 2.7.4.8), encoded by 1312920_._5_._peg_._1843 or 1312920_._5_._peg_._1843.
- H2O + L-Glutamine + PRPP → PPi + L-Glutamate + H+ + 5-Phosphoribosylamine in the cytosol. 5-phosphoribosylamine:diphosphate phospho-alpha-D-ribosyltransferase (glutamate-amidating) (EC 2.4.2.14), encoded by 1312920_._5_._peg_._1968 or 1312920_._5_._peg_._81.
- ATP + Glycine + 5-Phosphoribosylamine → ADP + Phosphate + H+ + GAR in the cytosol. 5-Phospho-D-ribosylamine:glycine ligase (ADP-forming) (EC 6.3.4.13), encoded by 1312920_._5_._peg_._1964.
- 10-Formyltetrahydrofolate + GAR ⇌ H+ + Tetrahydrofolate + N-Formyl-GAR in the cytosol. 10-Formyltetrahydrofolate:5'-phosphoribosylglycinamide formyltransferase (EC 2.1.2.2), encoded by 1312920_._5_._peg_._1966 or 1312920_._5_._peg_._1966.
- 10-Formyltetrahydrofolate + AICAR ⇌ Tetrahydrofolate + FAICAR in the cytosol. 10-Formyltetrahydrofolate:5'-phosphoribosyl-5-amino-4-imidazolecarboxamide formyltransferase (EC 2.1.2.3), encoded by 1312920_._5_._peg_._1965 and 1312920_._5_._peg_._1965.
- H2O + IMP ⇌ FAICAR in the cytosol. IMP 1,2-hydrolase (decyclizing) (EC 2.1.2.3, 3.5.4.10), encoded by 1312920_._5_._peg_._1965 and 1312920_._5_._peg_._1965.
- H2O + ATP + L-Glutamine + N-Formyl-GAR → ADP + Phosphate + L-Glutamate + H+ + 5'-Phosphoribosylformylglycinamidine in the cytosol. 5'-Phosphoribosylformylglycinamide:L-glutamine amido-ligase (ADP-forming) (EC 6.3.5.3), encoded by 1312920_._5_._peg_._1969 and 1312920_._5_._peg_._1970 and 1312920_._5_._peg_._1971.
- ATP + 5'-Phosphoribosylformylglycinamidine ⇌ ADP + Phosphate + H+ + AIR in the cytosol. 2-(Formamido)-N1-(5-phosphoribosyl)acetamidine cyclo-ligase (ADP-forming) (EC 6.3.3.1), encoded by 1312920_._5_._peg_._1967 or 1312920_._5_._peg_._1967.
- ATP + GDP ⇌ ADP + GTP in the cytosol. ATP:GDP phosphotransferase (EC 2.7.4.6), encoded by 1312920_._5_._peg_._821.
- Phosphate + Guanosine ⇌ Guanine + Ribose 1-phosphate in the cytosol. guanosine:phosphate alpha-D-ribosyltransferase (EC 2.4.2.1, 2.4.2.15), encoded by 1312920_._5_._peg_._279.
- PRPP + Guanine → PPi + H+ + GMP in the cytosol. GMP:diphosphate 5-phospho-alpha-D-ribosyltransferase (EC 2.4.2.22, 2.4.2.7, 2.4.2.8), encoded by 1312920_._5_._peg_._2721.
- NADPH + 2 H+ + GMP → NADP + NH3 + IMP in the cytosol. inosine-5'-phosphate:NADP+ oxidoreductase (aminating) (EC 1.6.6.8, 1.7.1.7), encoded by 1312920_._5_._peg_._1000.
- GTP + L-Aspartate + IMP → Phosphate + GDP + 2 H+ + Adenylosuccinate in the cytosol. IMP:L-aspartate ligase (GDP-forming) (EC 6.3.4.4), encoded by 1312920_._5_._peg_._119.
- Adenylosuccinate ⇌ AMP + Fumarate in the cytosol. N6-(1,2-dicarboxyethyl)AMP AMP-lyase (fumarate-forming) (EC 4.3.2.2), encoded by 1312920_._5_._peg_._1268 or 1312920_._5_._peg_._1268.
- SAICAR ⇌ H+ + Fumarate + AICAR in the cytosol. 1-(5'-Phosphoribosyl)-5-amino-4-(N-succinocarboxamide)-imidazole AMP-lyase (EC 4.3.2.2), encoded by 1312920_._5_._peg_._1268 or 1312920_._5_._peg_._1268.
- H2O + NAD + IMP ⇌ NADH + H+ + XMP in the cytosol. IMP:NAD+ oxidoreductase (EC 1.1.1.205), encoded by 1312920_._5_._peg_._212.
- ATP + H+ + GMP ⇌ ADP + GDP in the cytosol. ATP:GMP phosphotransferase (EC 2.7.4.8), encoded by 1312920_._5_._peg_._1843 or 1312920_._5_._peg_._1843.
- Phosphate + Deoxyguanosine ⇌ Guanine + deoxyribose-1-phosphate in the cytosol. Deoxyguanosine:orthophosphate ribosyltransferase (EC 2.4.2.1, 2.4.2.4), encoded by 1312920_._5_._peg_._279.
- H2O + H+ + Guanine → NH3 + XAN in the cytosol. Guanine aminohydrolase (EC 3.5.4.3), encoded by 1312920_._5_._peg_._1346 or 1312920_._5_._peg_._2400.
- PRPP + XAN → PPi + H+ + XMP in the cytosol. XMP:pyrophosphate phosphoribosyltransferase (EC 2.4.2.22, 2.4.2.8), encoded by 1312920_._5_._peg_._2721 or 1312920_._5_._peg_._1265.
- Phosphate + Xanthosine ⇌ XAN + Ribose 1-phosphate in the cytosol. Xanthosine:orthophosphate ribosyltransferase (EC 2.4.2.-, 2.4.2.1), encoded by 1312920_._5_._peg_._279.
- Phosphate + Inosine ⇌ HYXN + Ribose 1-phosphate in the cytosol. inosine:phosphate alpha-D-ribosyltransferase (EC 2.4.2.1, 2.4.2.15), encoded by 1312920_._5_._peg_._279.
- PRPP + HYXN → PPi + H+ + IMP in the cytosol. IMP:diphosphate phospho-D-ribosyltransferase (EC 2.4.2.8), encoded by 1312920_._5_._peg_._2721.
- Phosphate + Deoxyinosine ⇌ HYXN + deoxyribose-1-phosphate in the cytosol. Deoxyinosine:orthophosphate ribosyltransferase (EC 2.4.2.1, 2.4.2.4), encoded by 1312920_._5_._peg_._279.
- Phosphate + Deoxyadenosine ⇌ Adenine + deoxyribose-1-phosphate in the cytosol. Deoxyadenosine:orthophosphate ribosyltransferase (EC 2.4.2.1), encoded by 1312920_._5_._peg_._279.
- PRPP + Adenine → PPi + AMP + H+ in the cytosol. AMP:diphosphate phospho-D-ribosyltransferase (EC 2.4.2.7, 2.4.2.8), encoded by 1312920_._5_._peg_._1769.
- Phosphate + Adenosine ⇌ Adenine + Ribose 1-phosphate in the cytosol. Adenosine:phosphate alpha-D-ribosyltransferase (EC 2.4.2.1), encoded by 1312920_._5_._peg_._279.
- Phosphate + Urate-3-ribonucleoside ⇌ Urate + Ribose 1-phosphate in the cytosol. urate-3-ribonucleoside:phosphate D-ribosyltransferase (EC 2.4.2.16), encoded by 1312920_._5_._peg_._2399.
- ATP + L-Aspartate + 5'-Phosphoribosyl-4-carboxy-5-aminoimidazole → ADP + Phosphate + H+ + SAICAR in the cytosol. 1-(5-Phosphoribosyl)-5-amino-4-carboxyimidazole:L-aspartate ligase (ADP-forming) (EC 6.3.2.6), encoded by 1312920_._5_._peg_._1972 or 1312920_._5_._peg_._1967.
- ATP + IDP ⇌ ADP + ITP in the cytosol. ATP:IDP phosphotransferase (EC 2.7.4.6), encoded by 1312920_._5_._peg_._821.
- H2O + ADPribose → AMP + 2 H+ + ribose-5-phosphate in the cytosol. ADPribose ribophosphohydrolase (EC 3.6.1.-, 3.6.1.13, 3.6.1.21), encoded by 1312920_._5_._peg_._1505 or 1312920_._5_._peg_._1654.
- ATP + Deoxyadenosine ⇌ ADP + H+ + dAMP in the cytosol. ATP:deoxyadenosine 5'-phosphotransferase (EC 2.7.1.76), encoded by 1312920_._5_._peg_._1414 and 1312920_._5_._peg_._1414.
- ATP + H+ + dAMP ⇌ ADP + dADP in the cytosol. ATP:dAMP phosphotransferase (EC 2.7.4.11, 2.7.4.3), encoded by 1312920_._5_._peg_._2677.
- ATP + dADP ⇌ ADP + dATP in the cytosol. ATP:dADP phosphotransferase (EC 2.7.4.6), encoded by 1312920_._5_._peg_._821.
- ADP + trdrd → H2O + dADP + trdox in the cytosol. 2'-Deoxyadenosine 5'-diphosphate:oxidized-thioredoxin 2'-oxidoreductase (EC 1.17.4.1), encoded by 1312920_._5_._peg_._1687 and 1312920_._5_._peg_._1688 and 1312920_._5_._peg_._830.
- ATP + GTP ⇌ AMP + 2 H+ + Guanosine 5'-triphosphate,3'-diphosphate in the cytosol. ATP:GTP 3'-diphosphotransferase (EC 2.7.6.5), encoded by 1312920_._5_._peg_._1752 or 1312920_._5_._peg_._991.
- ATP → PPi + H+ + cAMP in the cytosol. ATP diphosphate-lyase (cyclizing; 3',5'-cyclic-AMP-forming) (EC 4.6.1.1), encoded by 1312920_._5_._peg_._990 or 1312920_._5_._peg_._990.
- H2O + 2',3'-Cyclic AMP → H+ + 3'-AMP in the cytosol. 2',3'-Cyclic AMP 3'-nucleotidohydrolase (EC 3.1.4.16), encoded by 1312920_._5_._peg_._1570.
- H2O + 2',3'-Cyclic GMP → H+ + Gp in the cytosol. 2',3'-Cyclic GMP 3'-nucleotidohydrolase (EC 3.1.4.16), encoded by 1312920_._5_._peg_._1570.
- ATP + Adenosine ⇌ ADP + AMP + H+ in the cytosol. ATP:adenosine 5'-phosphotransferase (EC 2.7.1.20, 2.7.1.74), encoded by 1312920_._5_._peg_._1924.
- GDP + trdrd → H2O + dGDP + trdox in the cytosol. 2'-Deoxyguanosine 5'-diphosphate:oxidized-thioredoxin 2'-oxidoreductase (EC 1.17.4.1), encoded by 1312920_._5_._peg_._1687 and 1312920_._5_._peg_._1688 and 1312920_._5_._peg_._830.
- H2O + 5-Hydroxyisourate → H+ + 5-Hydroxy-2-oxo-4-ureido-2,5-dihydro-1H-imidazole-5-carboxylate in the cytosol. 5-Hydroxyisourate amidohydrolase (EC 3.5.2.17), encoded by 1312920_._5_._peg_._1672.
- 5-Hydroxy-2-oxo-4-ureido-2,5-dihydro-1H-imidazole-5-carboxylate → CO2 + (R)-Allantoin in the cytosol. rxn04457, no gene assigned.
- H2O + H+ + Deoxyadenosine → NH3 + Deoxyinosine in the cytosol. Deoxyadenosine aminohydrolase (EC 3.5.4.4), encoded by 1312920_._5_._peg_._2400.
- H2O + H+ + Adenosine → NH3 + Inosine in the cytosol. Adenosine aminohydrolase (EC 3.5.4.4), encoded by 1312920_._5_._peg_._2400.
- ATP + trdrd → H2O + dATP + trdox in the cytosol. 2'-Deoxyadenosine 5'-triphosphate:oxydized-thioredoxin 2'-oxidoreductase (EC 1.17.4.2), encoded by 1312920_._5_._peg_._128.

Subsystem: Purine metabolism